Methionine Biosynthesis in Hydrogenovibrio crunogenus
Subsystem of Core39765.1 SEED model (ModelSEED/ProjectNotebooks), a genome-scale metabolic model of Hydrogenovibrio crunogenus. It holds 8 reactions and 8 genes.

1. 5-Methyltetrahydrofolate:L-homocysteine S-methyltransferase, EC 2.1.1.13
   Homocysteine + 5-Methyltetrahydrofolate <-> L-Methionine + Tetrahydrofolate  (cytosol)
   Genes: peg.2209

2. 5-Methyltetrahydropteroyltri-L-glutamate:L-homocysteine, EC 2.1.1.14
   Homocysteine + 5-Methyltetrahydropteroyltri-L-glutamate <-> L-Methionine + Tetrahydropteroyltri-L-glutamate  (cytosol)
   Genes: peg.730

3. ATP:L-methione S-adenosyltransferase, EC 2.5.1.6
   H2O + ATP + L-Methionine -> Phosphate + PPi + S-Adenosyl-L-methionine  (cytosol)
   Genes: peg.431

4. L-Homoserine:NADP+ oxidoreductase, EC 1.1.1.3
   NADP + L-Homoserine <-> NADPH + H+ + L-Aspartate4-semialdehyde  (cytosol)
   Genes: peg.1121

5. serine O-acetyltransferase, EC 2.3.1.30
   Acetyl-CoA + L-Serine -> CoA + O-Acetyl-L-serine  (cytosol)
   Genes: peg.883

6. ATP:L-homoserine O-phosphotransferase, EC 2.7.1.39
   ATP + L-Homoserine <-> ADP + O-Phospho-L-homoserine  (cytosol)
   Genes: peg.789

7. S-Adenosyl-L-homocysteine homocysteinylribohydrolase, EC 3.2.2.9
   H2O + S-Adenosyl-homocysteine <-> Adenine + S-Ribosylhomocysteine  (cytosol)
   Genes: peg.1048

8. Acetyl-CoA:L-homoserine O-acetyltransferase, EC 2.3.1.31
   Acetyl-CoA + L-Homoserine -> CoA + O-Acetyl-L-homoserine  (cytosol)
   Genes: peg.413